Organism: Saccharomyces cerevisiae S288C
Source: YMDB

Proteins:
Probable 1-acyl-sn-glycerol-3-phosphate acyltransferase (SLC1, YDL052C, P33333); Glycerol-3-phosphate O-acyltransferase 1 (GPT1, YBL011W, P32784); Glycerol-3-phosphate O-acyltransferase 2 (GPT2, YKR067W, P36148); Lysophospholipid acyltransferase (ALE1, YOR175C, Q08548); CDP-diacylglycerol--glycerol-3-phosphate 3-phosphatidyltransferase (PGS1, YCL004W, P25578); Phosphatidate cytidylyltransferase (CDS1, YBR029C, P38221); Cardiolipin synthase (CRD1, YDL142C, Q07560); Lipase 5 (TGL5, YOR081C, Q12043); Lipase 4 (TGL4, YKR089C, P36165); Phosphatidylglycerophosphatase GEP4, mitochondrial (GEP4, YHR100C, P38812); Taz1p (N1NWI7); Cld1p (N1P9W4); Mitochondrial distribution and morphology protein 35 (MDM35, YKL053C-A, O60200); Mitochondrial distribution and morphology protein 10 (MDM10, YAL010C, P18409); Maintenance of mitochondrial morphology protein 1 (MMM1, YLL006W, P41800); Mitochondrial distribution and morphology protein 34 (MDM34, YGL219C, P53083); Phosphatidate cytidylyltransferase, mitochondrial (TAM41, YGR046W, P53230); Protein UPS1, mitochondrial (UPS1, YLR193C, Q05776); Lysophosphatidic acid:oleoyl-CoA acyltransferase 1 (LOA1, YPR139C, Q06508); Mitochondrial distribution and morphology protein 12 (MDM12, YOL009C, Q92328)

Metabolites:
Coenzyme A; Glycerol 3-phosphate; Pyrophosphate; LPA(16:0/0:0); Cytidine triphosphate; Palmityl-CoA; Dihydroxyacetone phosphate; Cytidine monophosphate; NADPH; NADP; hexadec-2-enoyl-CoA; palmitoyl-CoA; hydron; water; phosphate; PA(16:0/16:1(9Z)); CL(15:1(9Z)/15:1(9Z)/16:0/22:0); 1-MLCL(0:0/15:1(9Z)/15:1(9Z)/16:0); 2-MLCL(15:1(9Z)/15:1(9Z)/16:0/0:0); CDP-DG(15:1(9Z)/15:1(9Z)); CDP-DG(16:0/22:0); PA(15:1(9Z)/15:1(9Z)); PGP(15:1(9Z)/15:1(9Z)); PG(15:1(9Z)/15:1(9Z)); Glycerone phosphate

Reactions of these enzymes among the pathway's metabolites:
1. PA(15:1(9Z)/15:1(9Z)) + Hydrogen Ion + Cytidine triphosphate => Pyrophosphate + CDP-DG(15:1(9Z)/15:1(9Z)); enzyme: Phosphatidate cytidylyltransferase (CDS1), Phosphatidate cytidylyltransferase, mitochondrial (TAM41)
2. CDP-DG(15:1(9Z)/15:1(9Z)) + Glycerol 3-phosphate => PGP(15:1(9Z)/15:1(9Z)) + Hydrogen Ion + Cytidine monophosphate; enzyme: CDP-diacylglycerol--glycerol-3-phosphate 3-phosphatidyltransferase (PGS1)
3. PGP(15:1(9Z)/15:1(9Z)) + Water => Phosphate + PG(15:1(9Z)/15:1(9Z)); enzyme: Phosphatidylglycerophosphatase GEP4, mitochondrial (GEP4)
4. PG(15:1(9Z)/15:1(9Z)) + CDP-DG(16:0/22:0) => Cytidine monophosphate + Hydrogen Ion + CL(15:1(9Z)/15:1(9Z)/16:0/22:0); enzyme: Cardiolipin synthase (CRD1)
5. CL(15:1(9Z)/15:1(9Z)/16:0/22:0) => 1-MLCL(0:0/15:1(9Z)/15:1(9Z)/16:0); enzyme: Cld1p (N1P9W4)
6. 2-MLCL(15:1(9Z)/15:1(9Z)/16:0/0:0) => CL(15:1(9Z)/15:1(9Z)/16:0/22:0); enzyme: Taz1p (N1NWI7)

Pathway: Cardiolipin Biosynthesis CL(15:1(9Z)/15:1(9Z)/16:0/22:0) (PW012237)